Bacterial secretion system - Thermoanaerobacter sp. X513
KEGG pathway thx03070
Organism: Thermoanaerobacter sp. X513 (Prokaryotes > Bacteria > Clostridia > Thermoanaerobacter)
The steps and any description are KEGG's general ones. This genome's genes are matched to them by orthology.
Class: Environmental Information Processing > Membrane transport

Gram-negative bacteria secrete a wide range of proteins whose functions include biogenesis of organelles, such as pilli and flagella, nutrient acquisition, virulence, and efflux of drugs and other toxins. Six distinct secretion systems have been shown to mediate protein export through the inner and outer membranes of Gram-negative bacteria. These pathways are highly conserved throughout the Gram-negative bacterial species. In Gram-positive bacteria, secreted proteins are commonly translocated across the single membrane by the Sec pathway or the two-arginine (Tat) pathway.

## Genes
- Thet_1440: protein-export membrane protein SecD [K03072]
- Thet_1439: protein-export membrane protein SecF [K03074]
- Thet_2063: preprotein translocase, SecE subunit [K03073]
- Thet_1595: preprotein translocase, SecG subunit [K03075]
- Thet_2030: preprotein translocase, SecY subunit [K03076]
- Thet_1444: preprotein translocase, YajC subunit [K03210]
- Thet_2460: membrane protein insertase, YidC/Oxa1 family [K03217]
- Thet_0527: preprotein translocase, SecA subunit [K03070; EC 7.4.2.8]
- Thet_1185: signal recognition particle-docking protein FtsY [K03110]
- Thet_1187: signal recognition particle protein [K03106; EC 3.6.5.4]
